Path2Models BMID000000140291: Propanoate metabolism
Organism: Bacillus cereus (strain ATCC 14579 / DSM 31)
24 reactions and 34 genes.
The model assigns no subsystems; reactions are grouped by the KEGG pathway of their KEGG reaction, so a group may be only a fragment of its pathway. Arrows are two-way because the pipeline did not curate directions.

1. Methylmalonyl-CoA epimerase, EC 5.1.99.1
   (R)-methylmalonyl-CoA(5-) ⇌ (S)-methylmalonyl-CoA(5-)  (intracellular)
   Genes: BC1837
   KEGG R02765

2. glycerone-phosphate phosphate-lyase (methylglyoxal-forming), EC 4.2.3.3
   methylglyoxal + phosphate ⇌ glycerone phosphate  (intracellular)
   Genes: BC1533 or MetaCyc_GJEU_1533_MONOMER
   KEGG R01016

3. Acetyl-CoA:carbon-dioxide ligase (ADP-forming), EC 6.4.1.2
   H(+) + malonyl-CoA(5-) + ADP + phosphate ⇌ acetyl-CoA(4-) + ATP + bicarbonate  (intracellular)
   Genes: BC2484 or BC2485 or BC4183 or BC4184 or BC4601 or BC4602
   KEGG R00742

4. Acetyl-CoA:acetyl-CoA C-acetyltransferase, EC 2.3.1.16, 2.3.1.9
   CoA + acetoacetyl-CoA(4-) ⇌ 2 acetyl-CoA(4-)  (intracellular)
   Genes: BC3627 or BC4023 or BC5344
   KEGG R00238

5. 3-Oxopropanoate:NAD+ oxidoreductase (decarboxylating, CoA-acetylating), EC 1.2.1.-, 1.2.1.18, 1.2.1.27
   CoA + 3-oxopropanoate + NAD(+) ⇌ NADH(2-) + CO(2) + acetyl-CoA(4-)  (intracellular)
   Genes: BC2290
   KEGG R00705

6. 3-Oxopropanoate:NADP+ oxidoreductase (decarboxylating, CoA-acetylating), EC 1.2.1.-, 1.2.1.18
   CO(2) + acetyl-CoA(4-) + NADPH ⇌ CoA + 3-oxopropanoate + NADP(+)  (intracellular)
   Genes: BC2290
   KEGG R00706

7. beta-alanine:2-oxoglutarate aminotransferase, EC 2.6.1.19, 2.6.1.55
   3-oxopropanoate + L-glutamate ⇌ beta-alanine zwitterion + 2-oxoglutarate  (intracellular)
   Genes: BC0355 or MetaCyc_GJEU_357_MONOMER
   KEGG R00908

8. L-Alanine:3-oxopropanoate aminotransferase, EC 2.6.1.18
   3-oxopropanoate + L-alanine zwitterion ⇌ beta-alanine zwitterion + pyruvate  (intracellular)
   Genes: BC0355
   KEGG R00907

9. (2S,3R)-3-hydroxybutane-1,2,3-tricarboxylate pyruvate-lyase (succinate-forming), EC 4.1.3.30
   pyruvate + succinate(2-) ⇌ (2S,3R)-3-hydroxybutane-1,2,3-tricarboxylate  (intracellular)
   Genes: MetaCyc_GJEU_2287_MONOMER
   KEGG R00409

10. (2S,3R)-3-Hydroxybutane-1,2,3-tricarboxylate hydro-lyase, EC 4.2.1.99
   (2S,3R)-3-hydroxybutane-1,2,3-tricarboxylate ⇌ (Z)-but-2-ene-1,2,3-tricarboxylate + H2O  (intracellular)
   KEGG R04425

11. 2-Hydroxybutane-1,2,3-tricarboxylate hydro-lyase, EC 4.2.1.79
   (2R,3S)-2-methylcitrate ⇌ (Z)-but-2-ene-1,2,3-tricarboxylate + H2O  (intracellular)
   Genes: BC2286
   KEGG R04424

12. 3-oxopropanoate:NADP+ oxidoreductase (CoA-malonylating), EC 1.2.1.-, 1.2.1.18, 1.2.1.75
   H(+) + malonyl-CoA(5-) + NADPH ⇌ CoA + 3-oxopropanoate + NADP(+)  (intracellular)
   Genes: BC2290
   KEGG R00740

13. Acetoacetyl-CoA:acetate CoA-transferase, EC 2.8.3.8
   acetoacetate + acetyl-CoA(4-) ⇌ acetoacetyl-CoA(4-) + acetate  (intracellular)
   Genes: BC2246
   KEGG R01359

14. (S)-Methylmalonate semialdehyde:NAD+ oxidoreductase (CoA-propanoylating), EC 1.2.1.27
   CoA + NAD(+) + (S)-methylmalonate semialdehyde ⇌ NADH(2-) + CO(2) + propionyl-CoA(4-)  (intracellular)
   Genes: BC2290
   KEGG R00935

15. Propane-1,3-diol:NAD+ 1-oxidoreductase, EC 1.1.1.1, 1.1.1.202
   H(+) + NADH(2-) + propanal ⇌ propan-1-ol + NAD(+)  (intracellular)
   Genes: BC2176 or MetaCyc_GJEU_804_MONOMER or MetaCyc_GJEU_2220_MONOMER or MetaCyc_GJEU_2660_MONOMER or MetaCyc_GJEU_4361_MONOMER
   KEGG R02377

16. 3-Oxopropanoate:NAD+ oxidoreductase (decarboxylating, CoA-acetylating), EC 1.2.1.18
   H(+) + NADH(2-) + (R)-methylmalonyl-CoA(5-) ⇌ CoA + NAD(+) + (S)-methylmalonate semialdehyde  (intracellular)
   Genes: BC2290
   KEGG R03381

17. 2-Hydroxybutyrate:NAD+ oxidoreductase, EC 1.1.1.27
   H(+) + NADH(2-) + 2-oxobutanoate ⇌ 2-hydroxybutyrate + NAD(+)  (intracellular)
   Genes: BC1924 or BC4870 or BC4996
   KEGG R01000

18. propanoyl-CoA:phosphate propanoyltransferase, EC 2.3.1.8, 2.3.1.n10
   CoA + propanoyl phosphate ⇌ propionyl-CoA(4-) + phosphate  (intracellular)
   Genes: BC5387
   KEGG R00921

19. propanoyl-CoA:formate C-propanoyltransferase, EC 2.3.1.54
   formate + propionyl-CoA(4-) ⇌ CoA + 2-oxobutanoate  (intracellular)
   Genes: BC0491
   KEGG R06987

20. Propionyladenylate:CoA propionyltransferase, EC 6.2.1.1, 6.2.1.17
   H(+) + AMP + propionyl-CoA(4-) ⇌ CoA + propanoyl-AMP(1-)  (intracellular)
   Genes: BC2489 or BC4645 or BC4659
   KEGG R00926

21. ATP:propanoate adenylyltransferase, EC 2.8.3.1, 6.2.1.1, 6.2.1.17
   H(+) + ATP + propionate ⇌ diphosphate(3-) + propanoyl-AMP(1-)  (intracellular)
   Genes: BC2489 or BC4645 or BC4659
   KEGG R01354

22. ATP:propanoate phosphotransferase, EC 2.7.2.1, 2.7.2.15
   ATP + propionate ⇌ propanoyl phosphate + ADP  (intracellular)
   Genes: BC4637
   KEGG R01353

23. Succinate:CoA ligase (ADP-forming), EC 6.2.1.4, 6.2.1.5
   ADP + phosphate + succinyl-CoA(5-) ⇌ CoA + succinate(2-) + ATP  (intracellular)
   Genes: BC3833 or BC3834
   KEGG R00405

24. Succinate:CoA ligase (GDP-forming), EC 6.2.1.4
   H(+) + CoA + succinate(2-) + GTP ⇌ GDP(2-) + phosphate + succinyl-CoA(5-)  (intracellular)
   Genes: BC3833 or BC3834
   KEGG R00432